Cardiolipin Biosynthesis CL(18:0/18:4(6Z,9Z,12Z,15Z)/22:5(4Z,7Z,10Z,13Z,16Z)/20:2(11Z,14Z)) (SMP0650853)

Organism: Rattus norvegicus
Category: Metabolite Pathway / Metabolic

Summary:
Cardiolipin (CL) is an important component of the inner mitochondrial membrane where it constitutes about 20% of the total lipid composition. It is essential for the optimal function of numerous enzymes that are involved in mitochondrial energy metabolism (Wikipedia). Cardiolipin biosynthesis occurs mainly in the mitochondria, but there also exists an alternative synthesis route for CDP-diacylglycerol that takes place in the endoplasmic reticulum. This second route may supplement this pathway. All membrane-localized enzymes are coloured dark green in the image. First, dihydroxyacetone phosphate (or glycerone phosphate) from glycolysis is used by the cytosolic enzyme glycerol-3-phosphate dehydrogenase [NAD(+)] to synthesize sn-glycerol 3-phosphate. Second, the mitochondrial outer membrane enzyme glycerol-3-phosphate acyltransferase esterifies an acyl-group to the sn-1 position of sn-glycerol 3-phosphate to form 1-acyl-sn-glycerol 3-phosphate (lysophosphatidic acid or LPA). Third, the enzyme 1-acyl-sn-glycerol-3-phosphate acyltransferase converts LPA into phosphatidic acid (PA or 1,2-diacyl-sn-glycerol 3-phosphate) by esterifying an acyl-group to the sn-2 position of the glycerol backbone. PA is then transferred to the inner mitochondrial membrane to continue cardiolipin synthesis. Fourth, magnesium-dependent phosphatidate cytidylyltransferase catalyzes the conversion of PA into CDP-diacylglycerol. Fifth, CDP-diacylglycerol--glycerol-3-phosphate 3-phosphatidyltransferase synthesizes phosphatidylglycerophosphate (PGP). Sixth, phosphatidylglycerophosphatase and protein-tyrosine phosphatase dephosphorylates PGP to form phosphatidylglycerol (PG). Last, cardiolipin synthase catalyzes the synthesis of cardiolipin by transferring a phosphatidyl group from a second CDP-diacylglycerol to PG. It requires a divalent metal cation cofactor.

References:
PMID 15057822, PMID 22673903, PMID 15489334, PMID 15632090